One subsystem of EMBL GEMs Acinetobacter johnsonii XBB1, a genome-scale metabolic model of Acinetobacter johnsonii XBB1: 23 reactions and 21 genes.
The model file names no subsystems; reactions are grouped by the subsystem or pathway that their identifiers have in BiGG, VMH, KEGG or MetaCyc, so a group may be only a fragment of its pathway.

1. Adenylosuccinate synthase, EC 6.3.4.4
   L-Aspartate + GTP + IMP → N6-(1,2-Dicarboxyethyl)-AMP + GDP + 2 H+ + Phosphate  (cytosol)
   Genes: WP_004696178.1

2. Adenylsuccinate lyase, EC 4.3.2.2
   N6-(1,2-Dicarboxyethyl)-AMP ⇌ AMP + Fumarate  (cytosol)
   Genes: WP_010326336.1

3. Adenylosuccinate lyase, EC 4.3.2.2
   (S)-2-[5-Amino-1-(5-phospho-D-ribosyl)imidazole-4-carboxamido]succinate ⇌ 5-Amino-1-(5-Phospho-D-ribosyl)imidazole-4-carboxamide + Fumarate  (cytosol)
   Genes: WP_010326336.1

4. Phosphoribosylaminoimidazolecarboxamide formyltransferase, EC 2.1.2.3
   10-Formyltetrahydrofolate + 5-Amino-1-(5-Phospho-D-ribosyl)imidazole-4-carboxamide ⇌ 5-Formamido-1-(5-phospho-D-ribosyl)imidazole-4-carboxamide + 5,6,7,8-Tetrahydrofolate  (cytosol)
   Genes: WP_029575056.1

5. IMP cyclohydrolase, EC 3.5.4.10
   H2O + IMP ⇌ 5-Formamido-1-(5-phospho-D-ribosyl)imidazole-4-carboxamide  (cytosol)
   Genes: WP_029575056.1

6. Phosphoribosylglycinamide formyltransferase, EC 2.1.2.2
   10-Formyltetrahydrofolate + N1-(5-Phospho-D-ribosyl)glycinamide ⇌ N2-Formyl-N1-(5-phospho-D-ribosyl)glycinamide + H+ + 5,6,7,8-Tetrahydrofolate  (cytosol)
   Genes: WP_010326398.1

7. Phosphoribosylformylglycinamidine synthase, EC 6.3.5.3
   ATP + N2-Formyl-N1-(5-phospho-D-ribosyl)glycinamide + L-Glutamine + H2O → ADP + 2-(Formamido)-N1-(5-phospho-D-ribosyl)acetamidine + L-Glutamate + H+ + Phosphate  (cytosol)
   Genes: WP_010326417.1

8. Phosphoribosylaminoimidazole synthase, EC 6.3.3.1
   ATP + 2-(Formamido)-N1-(5-phospho-D-ribosyl)acetamidine → ADP + 5-amino-1-(5-phospho-D-ribosyl)imidazole + 2 H+ + Phosphate  (cytosol)
   Genes: WP_010326399.1

9. Aspartate carbamoyltransferase, EC 2.1.3.2
   L-Aspartate + Carbamoyl phosphate → N-Carbamoyl-L-aspartate + H+ + Phosphate  (cytosol)
   Genes: WP_004696193.1

10. Dihydroorotase, EC 3.5.2.3
   (S)-Dihydroorotate + H2O ⇌ N-Carbamoyl-L-aspartate + H+  (cytosol)
   Genes: WP_010326368.1 or WP_010327120.1

11. CTP synthase (glutamine), EC 6.3.4.2
   ATP + L-Glutamine + H2O + UTP → ADP + CTP + L-Glutamate + 2 H+ + Phosphate  (cytosol)
   Genes: WP_004696627.1

12. Dihydoorotic acid dehydrogenase (quinone8)
   (S)-Dihydroorotate + Ubiquinone-8 → Orotate + Ubiquinol-8  (cytosol)
   Genes: WP_010327095.1

13. Orotate phosphoribosyltransferase, EC 2.4.2.10
   Orotidine 5'-phosphate + Diphosphate ⇌ Orotate + 5-Phospho-alpha-D-ribose 1-diphosphate  (cytosol)
   Genes: WP_004691742.1

14. Glutamine phosphoribosyldiphosphate amidotransferase, EC 2.4.2.14
   L-Glutamine + H2O + 5-Phospho-alpha-D-ribose 1-diphosphate → L-Glutamate + Diphosphate + 5-Phospho-beta-D-ribosylamine  (cytosol)
   Genes: WP_010327094.1

15. Phosphoribosylglycinamide synthase, EC 6.3.4.13
   ATP + Glycine + 5-Phospho-beta-D-ribosylamine ⇌ ADP + N1-(5-Phospho-D-ribosyl)glycinamide + H+ + Phosphate  (cytosol)
   Genes: WP_010327052.1

16. GAR transformylase-T, EC 2.1.2.-
   ATP + Formate + N1-(5-Phospho-D-ribosyl)glycinamide → ADP + N2-Formyl-N1-(5-phospho-D-ribosyl)glycinamide + H+ + Phosphate  (cytosol)
   Genes: WP_010326578.1

17. Dihydroorotic acid (menaquinone-8)
   (S)-Dihydroorotate + Menaquinone 8 → Menaquinol 8 + Orotate  (cytosol)
   Genes: WP_010327095.1

18. Dihydoorotic acid dehydrogenase  irreversible, EC 1.3.99.11
   (S)-Dihydroorotate + O2 → Hydrogen peroxide + Orotate  (cytosol)
   Genes: WP_010327095.1

19. IMP dehydrogenase, EC 1.1.1.205
   H2O + IMP + Nicotinamide adenine dinucleotide → H+ + Nicotinamide adenine dinucleotide - reduced + Xanthosine 5'-phosphate  (cytosol)
   Genes: WP_004691717.1 or WP_058951938.1

20. GMP synthase, EC 6.3.5.2
   ATP + Ammonium + Xanthosine 5'-phosphate → AMP + GMP + 2 H+ + Diphosphate  (cytosol)
   Genes: WP_010327593.1

21. GMP synthase, EC 6.3.5.2
   ATP + L-Glutamine + H2O + Xanthosine 5'-phosphate → AMP + L-Glutamate + GMP + 2 H+ + Diphosphate  (cytosol)
   Genes: WP_004684379.1 or WP_010327593.1

22. Orotidine-5'-phosphate decarboxylase, EC 4.1.1.23
   H+ + Orotidine 5'-phosphate → CO2 + UMP  (cytosol)
   Genes: WP_004696869.1

23. Phosphoribosylaminoimidazolesuccinocarboxamide synthase, EC 6.3.2.6
   5-amino-1-(5-phospho-D-ribosyl)imidazole-4-carboxylate + L-Aspartate + ATP → (S)-2-[5-Amino-1-(5-phospho-D-ribosyl)imidazole-4-carboxamido]succinate + ADP + H+ + Phosphate  (cytosol)
   Genes: WP_004691818.1

Subsystem: Purine and Pyrimidine Biosynthesis